One subsystem of Lactobacillus plantarum strain C410L1 (Tjmoutinho/Lactobacillus), a genome-scale metabolic model of Lactiplantibacillus plantarum: 4 reactions and 9 genes.
The model file names no subsystems; reactions are grouped by the subsystem or pathway that their identifiers have in BiGG, VMH, KEGG or MetaCyc, so a group may be only a fragment of its pathway.

1. ATP:glycerol 3-phosphotransferase, EC 2.7.1.30
   ATP + Glycerol <-> ADP + H+ + Glycerol-3-phosphate  (cytosol)
   Genes: 1590_._310_._peg_._1836 or 1590_._310_._peg_._2149

2. Glycerol:NAD+ oxidoreductase, EC 1.1.1.-, 1.1.1.1, 1.1.1.21
   NAD + Glycerol <-> NADH + H+ + D-Glyceraldehyde  (cytosol)
   Genes: 1590_._310_._peg_._1085 or 1590_._310_._peg_._2185 or 1590_._310_._peg_._2500 or 1590_._310_._peg_._2971 or 1590_._310_._peg_._55

3. D-Glyceraldehyde:NAD+ oxidoreductase, EC 1.2.1.3
   H2O + NAD + D-Glyceraldehyde -> NADH + 2 H+ + Glycerate  (cytosol)
   Genes: 1590_._310_._peg_._2437

4. propane-1,3-diol:NAD+ 1-oxidoreductase, EC 1.1.1.202
   NAD + 1,3-Propanediol <-> NADH + H+ + 3-Hydroxypropanal  (cytosol)
   Genes: 1590_._310_._peg_._2972 or 1590_._310_._peg_._2972

Subsystem: Glycerolipid metabolism